AGORA2 Salmonella enterica subsp enterica serovar Enteritidis str CHS44: Nucleotide sugar metabolism
Organism: Salmonella enterica subsp enterica serovar Enteritidis str CHS44
6 reactions and 16 genes.

1. GTP:alpha-D-glucose-1-phosphate guanylyltransferase (AGPGT)
   D-Glucose 1-phosphate + GTP + H+ => GDP-glucose + Diphosphate  (cytosol)
   Genes: SEECHS44_RS25215 or WP_000011577.1

2. CDP-3,6-dideoxy-D-glucose 2-epimerase (DDOGE)
   CDP-3,6-dideoxy-D-glucose <=> CDP-3,6-dideoxy-D-mannose  (cytosol)
   Genes: WP_000866685.1 or SEECHS44_RS39935

3. ADP:glucose-1-phosphate adenylyltransferase (G1PAT)
   ADP + D-Glucose 1-phosphate + H+ <=> ADP alpha-D-glucoside(2-) + phosphate  (cytosol)
   Genes: WP_001092251.1

4. Glucose-1-Phosphate Thymidylyltransferase (G1PTT), EC 2.7.7.24
   dTTP + D-Glucose 1-phosphate + H+ => dTDP-glucose(2-) + Diphosphate  (cytosol)
   Genes: WP_000857535.1 or SEECHS44_RS39920 or SEECHS44_RS26420 or WP_000676080.1

5. DTDPglucose 4, 6-Dehydratase (TDPGDH), EC 4.2.1.46
   dTDP-glucose(2-) => dTDP-4-dehydro-6-deoxy-alpha-D-glucose(2-) + H2O  (cytosol)
   Genes: WP_000822143.1 or SEECHS44_RS26430 or SEECHS44_RS39925 or WP_000697846.1 or SEECHS44_RS26385

6. ATP:D-ribose-5-phosphate 1-phosphotransferase (R5PPT)
   ATP + alpha-D-Ribose 5-phosphate <=> ADP + H+ + D-Ribose 1,5-bisphosphate  (cytosol)
   Genes: WP_000068095.1 or SEECHS44_RS40930